One subsystem of AGORA 1.03 Slackia exigua ATCC 700122, a genome-scale metabolic model of Slackia exigua ATCC 700122: 25 reactions and 15 genes.

1. dihydroxy-acid dehydratase (2,3-dihydroxy-3-methylbutanoate), EC 4.2.1.9
   (R)-2,3-Dihydroxy-3-methylbutanoate -> 3-methyl-2-oxobutanoate + H2O  (cytosol)
   Genes: 649764.3.peg.823

2. 3-methyl-2-oxobutanoate synthase
   3-Carboxy-3-hydroxy-4-methylpentanoate + CoA + H+ <-> 3-methyl-2-oxobutanoate + Acetyl-CoA + H2O  (cytosol)
   Genes: 649764.3.peg.1182

3. 2-oxoisovalerate dehydrogenase (acylating; 3-methyl-2-oxobutanoate), EC 1.2.1.25
   3-methyl-2-oxobutanoate + CoA + NAD+ -> CO2 + isobutyryl-CoA(4-) + NADH  (cytosol)

4. acyl-CoA dehydrogenase (Isobutiryl-CoA), EC 1.3.99.2
   2 isobutyryl-CoA(4-) + O2 -> 2 2-Methylprop-2-enoyl-CoA + 2 H2O  (cytosol)
   Genes: g.2778.peg.454

5. Valine Transaminase, EC 2.6.1.42, 2.6.1.6
   2-Oxoglutarate + L-valine <-> 3-methyl-2-oxobutanoate + L-glutamate(1-)  (cytosol)
   Genes: 649764.3.peg.280

6. Isoleucine Transaminase, EC 2.6.1.42
   2-Oxoglutarate + L-isoleucine <-> 3-methyl-2-oxopentanoate + L-glutamate(1-)  (cytosol)
   Genes: 649764.3.peg.280

7. 2-oxoisovalerate dehydrogenase (acylating; 3-methyl-2-oxopentanoate), EC 1.2.1, 1.2.1.25
   3-methyl-2-oxopentanoate + CoA + NAD+ -> 2-methylbutanoyl-CoA(4-) + CO2 + NADH  (cytosol)
   Genes: unknown gene

8. (S)-2-methylbutanoyl-CoA:oxygen 2,3-oxidoreductase, EC 1.3.99.2
   2 2-methylbutanoyl-CoA(4-) + O2 -> 2 2-methylcrotonoyl-CoA(4-) + 2 H2O  (cytosol)
   Genes: g.2778.peg.454

9. Leucine Transaminase, EC 2.6.1.42, 2.6.1.6, 2.6.1.67
   2-Oxoglutarate + L-leucine <-> 4-methyl-2-oxopentanoate + L-glutamate(1-)  (cytosol)
   Genes: 649764.3.peg.280

10. 2-oxoisovalerate dehydrogenase (acylating; 4-methyl-2-oxopentaoate), EC 1.2.1, 1.2.1.25
   4-methyl-2-oxopentanoate + CoA + NAD+ <-> CO2 + Isovaleryl-CoA + NADH  (cytosol)
   Genes: unknown gene

11. 3 hydroxyisobutyrate dehydrogenase
   3-hydroxy-2-methylpropanoate + NAD+ -> 2-methyl-3-oxopropanoate + H+ + NADH  (cytosol)
   Genes: g.2778.peg.549

12. 3-isopropylmalate dehydrogenase (EC 1.1.1.85)
   3-Carboxy-2-hydroxy-4-methylpentanoate + NAD+ <-> 3-Carboxy-4-methyl-2-oxopentanoate + H+ + NADH  (cytosol)
   Genes: 649764.3.peg.1179

13. 2-Oxo-4-methyl-3-carboxypentanoate decarboxylation, EC 1.1.1.85
   3-Carboxy-4-methyl-2-oxopentanoate + H+ -> 4-methyl-2-oxopentanoate + CO2  (cytosol)
   Genes: g.2778.peg.239

14. 3-isopropylmalate dehydratase, EC 4.2.1.33
   3-Carboxy-2-hydroxy-4-methylpentanoate <-> 2-Isopropylmaleate + H2O  (cytosol)
   Genes: 649764.3.peg.1180 or 649764.3.peg.1181

15. 2-isopropylmalate hydratase, EC 4.2.1.33
   2-Isopropylmaleate + H2O <-> 3-Carboxy-3-hydroxy-4-methylpentanoate  (cytosol)
   Genes: g.2778.peg.567 or g.2778.peg.714 or (g.2778.peg.567 and g.2778.peg.714)

16. ketol-acid reductoisomerase (2,3-dihydroxy-3-methylbutanoate), EC 1.1.1.383, 1.1.1.86
   (R)-2,3-Dihydroxy-3-methylbutanoate + NADP+ <-> (S)-2-Acetolactate + H+ + NADPH  (cytosol)
   Genes: 649764.3.peg.826

17. 2-Acetolactate pyruvate-lyase (carboxylating), EC 2.2.1.6
   (S)-2-Acetolactate + Thiamine diphosphate <-> Hydroxy ethyl Thiamin diphosphate + pyruvate  (cytosol)
   Genes: 649764.3.peg.824 or 649764.3.peg.825

18. (S)-2-Aceto-2-hydroxybutanoate pyruvate-lyase (carboxylating)
   2-Oxobutanoate + Hydroxy ethyl Thiamin diphosphate <-> (S)-2-Aceto-2-hydroxybutanoate + Thiamine diphosphate  (cytosol)
   Genes: 649764.3.peg.824 or 649764.3.peg.825

19. (S)-2-Aceto-2-hydroxybutanoate isomerase
   (S)-2-Aceto-2-hydroxybutanoate <-> (R)-3-Hydroxy-3-methyl-2-oxopentanoate  (cytosol)
   Genes: g.2778.peg.1150 or g.2778.peg.1150

20. (R)-2,3-Dihydroxy-3-methylpentanoate:NADP+ oxidoreductase
   (R)-2,3-Dihydroxy-3-methylpentanoate + NADP+ <-> (R)-3-Hydroxy-3-methyl-2-oxopentanoate + H+ + NADPH  (cytosol)
   Genes: g.2778.peg.1150 or g.2778.peg.1150

21. ketol-acid reductoisomerase (2-Acetolactate), EC 1.1.1.86
   (S)-2-Aceto-2-hydroxybutanoate + H+ + NADPH <-> (R)-2,3-Dihydroxy-3-methylpentanoate + NADP+  (cytosol)
   Genes: 649764.3.peg.826

22. Dihydroxy-acid dehydratase (2,3-dihydroxy-3-methylpentanoate), EC 4.2.1.9
   (R)-2,3-Dihydroxy-3-methylpentanoate -> 3-methyl-2-oxopentanoate + H2O  (cytosol)
   Genes: 649764.3.peg.823

23. pyruvatethiamin diphosphate acetaldehydetransferase
   H+ + pyruvate + Thiamine diphosphate -> CO2 + Hydroxy ethyl Thiamin diphosphate  (cytosol)
   Genes: 649764.3.peg.824 or 649764.3.peg.825

24. (S)-2-Acetolactate isomerase
   (S)-2-Acetolactate <-> 2-Oxo-3-hydroxyisovalerate  (cytosol)
   Genes: g.2778.peg.1150

25. ketol-acid reductoisomerase (2,3-dihydroxy-3-methylbutanoate)
   (R)-2,3-Dihydroxy-3-methylbutanoate + NADP+ <-> 2-Oxo-3-hydroxyisovalerate + H+ + NADPH  (cytosol)
   Genes: 649764.3.peg.826

Subsystem: Valine, leucine, and isoleucine metabolism